# Biosynthesis of secondary metabolites - Chlamydia trachomatis F/SW4
KEGG pathway cfs01110
Organism: Chlamydia trachomatis F/SW4 (Prokaryotes > Bacteria > Chlamydiota > Chlamydia)
Genes are placed on KEGG's reference pathway by orthology. The organism may not use every step.
Class: Pathway map

Heme biosynthesis, plants and bacteria, glutamate => heme (module M00121, complete in this genome)
1) L-Glutamate <=> L-Glutamyl-tRNA(Glu). tRNA(Glu) + L-Glutamate + ATP <=> L-Glutamyl-tRNA(Glu) + Diphosphate + AMP (R05578, EC 6.1.1.17). Catalysed by glutamyl-tRNA synthetase: gltX (FSW4_4541).
2) L-Glutamyl-tRNA(Glu) <=> (S)-4-Amino-5-oxopentanoate. L-Glutamyl-tRNA(Glu) + NADPH + H+ <=> (S)-4-Amino-5-oxopentanoate + tRNA(Glu) + NADP+ (R04109, EC 1.2.1.70). Catalysed by glutamyl-tRNA reductase: hemA (FSW4_6741).
3) (S)-4-Amino-5-oxopentanoate <=> 5-Aminolevulinate. 5-Aminolevulinate <=> (S)-4-Amino-5-oxopentanoate (R02272, EC 5.4.3.8). Catalysed by glutamate-1-semialdehyde 2,1-aminomutase: hemL (FSW4_2111).
4) 5-Aminolevulinate <=> Porphobilinogen. 2 5-Aminolevulinate <=> Porphobilinogen + 2 H2O (R00036, EC 4.2.1.24). Catalysed by porphobilinogen synthase: hemB (FSW4_6441).
5) Porphobilinogen <=> Hydroxymethylbilane. 4 Porphobilinogen + H2O <=> Hydroxymethylbilane + 4 Ammonia (R00084, EC 2.5.1.61). Catalysed by hydroxymethylbilane synthase: hemC (FSW4_3011).
6) Hydroxymethylbilane <=> Uroporphyrinogen III. Hydroxymethylbilane <=> Uroporphyrinogen III + H2O (R03165, EC 4.2.1.75). Catalysed by uroporphyrinogen-III synthase: FSW4_4411.
7) Uroporphyrinogen III <=> Coproporphyrinogen III. Uroporphyrinogen III <=> Coproporphyrinogen III + 4 CO2 (R03197, EC 4.1.1.37). Catalysed by uroporphyrinogen decarboxylase: hemE (FSW4_7591).
8) Coproporphyrinogen III <=> Protoporphyrinogen IX. Coproporphyrinogen III + 2 S-Adenosyl-L-methionine <=> Protoporphyrinogen IX + 2 CO2 + 2 L-Methionine + 2 5'-Deoxyadenosine (R06895, EC 1.3.98.3). Catalysed by oxygen-independent coproporphyrinogen III oxidase: hemN_1 (FSW4_7581).
9) Protoporphyrinogen IX <=> Protoporphyrin. Protoporphyrinogen IX + 3 Oxygen <=> Protoporphyrin + 3 Hydrogen peroxide (R03222, EC 1.3.3.4). Catalysed by protoporphyrinogen/coproporphyrinogen III oxidase: hemG (FSW4_7571).
10) Protoporphyrin <=> Heme. Protoporphyrin + Fe2+ <=> Heme + 2 H+ (R00310, EC 4.98.1.1). Catalysed by protoporphyrin/coproporphyrin ferrochelatase: hemZ (FSW4_4941).

Shikimate pathway, phosphoenolpyruvate + erythrose-4P => chorismate (module M00022, complete in this genome)
1) Phosphoenolpyruvate + D-Erythrose 4-phosphate <=> 2-Dehydro-3-deoxy-D-arabino-heptonate 7-phosphate. Phosphoenolpyruvate + D-Erythrose 4-phosphate + H2O <=> 2-Dehydro-3-deoxy-D-arabino-heptonate 7-phosphate + Orthophosphate (R01826, EC 2.5.1.54). Catalysed by 3-deoxy-7-phosphoheptulonate synthase: aroG (FSW4_3871).
2) 2-Dehydro-3-deoxy-D-arabino-heptonate 7-phosphate <=> 3-Dehydroquinate. 2-Dehydro-3-deoxy-D-arabino-heptonate 7-phosphate <=> 3-Dehydroquinate + Orthophosphate (R03083, EC 4.2.3.4). Catalysed by 3-dehydroquinate synthase: aroB (FSW4_3741).
3) 3-Dehydroquinate <=> 3-Dehydroshikimate. 3-Dehydroquinate <=> 3-Dehydroshikimate + H2O (R03084, EC 4.2.1.10). Catalysed by 3-dehydroquinate dehydratase / shikimate dehydrogenase: aroE (FSW4_3751).
4) 3-Dehydroshikimate <=> Shikimate. Shikimate + NADP+ <=> 3-Dehydroshikimate + NADPH + H+ (R02413, EC 1.1.1.25). Catalysed by 3-dehydroquinate dehydratase / shikimate dehydrogenase: aroE.
5) Shikimate <=> Shikimate 3-phosphate. ATP + Shikimate <=> ADP + Shikimate 3-phosphate (R02412, EC 2.7.1.71). Catalysed by shikimate kinase: aroL (FSW4_3721).
6) Shikimate 3-phosphate <=> 5-O-(1-Carboxyvinyl)-3-phosphoshikimate. Phosphoenolpyruvate + Shikimate 3-phosphate <=> Orthophosphate + 5-O-(1-Carboxyvinyl)-3-phosphoshikimate (R03460, EC 2.5.1.19). Catalysed by 3-phosphoshikimate 1-carboxyvinyltransferase: aroA (FSW4_3711).
7) 5-O-(1-Carboxyvinyl)-3-phosphoshikimate <=> Chorismate. 5-O-(1-Carboxyvinyl)-3-phosphoshikimate <=> Chorismate + Orthophosphate (R01714, EC 4.2.3.5). Catalysed by chorismate synthase: aroC (FSW4_3731).

Riboflavin biosynthesis, plants and bacteria, GTP => riboflavin/FMN/FAD (module M00125, partly present)
1) GTP <=> 2,5-Diamino-6-(5-phospho-D-ribosylamino)pyrimidin-4(3H)-one. GTP + 4 H2O <=> Formate + 2,5-Diamino-6-(5-phospho-D-ribosylamino)pyrimidin-4(3H)-one + 2 Orthophosphate (R00425, EC 3.5.4.25). Catalysed by 3,4-dihydroxy 2-butanone 4-phosphate synthase / GTP cyclohydrolase II: ribA (FSW4_7431).
2) 2,5-Diamino-6-(5-phospho-D-ribosylamino)pyrimidin-4(3H)-one <=> 5-Amino-6-(5'-phosphoribosylamino)uracil. 2,5-Diamino-6-(5-phospho-D-ribosylamino)pyrimidin-4(3H)-one + H2O <=> 5-Amino-6-(5'-phosphoribosylamino)uracil + Ammonia (R03459, EC 3.5.4.26). Catalysed by diaminohydroxyphosphoribosylaminopyrimidine deaminase / 5-amino-6-(5-phosphoribosylamino)uracil reductase: ribD (FSW4_7421).
3) 5-Amino-6-(5'-phosphoribosylamino)uracil <=> 5-Amino-6-(5'-phospho-D-ribitylamino)uracil. 5-Amino-6-(5'-phospho-D-ribitylamino)uracil + NADP+ <=> 5-Amino-6-(5'-phosphoribosylamino)uracil + NADPH + H+ (R03458, EC 1.1.1.193). Catalysed by diaminohydroxyphosphoribosylaminopyrimidine deaminase / 5-amino-6-(5-phosphoribosylamino)uracil reductase: ribD.
4) 5-Amino-6-(5'-phospho-D-ribitylamino)uracil <=> 5-Amino-6-(1-D-ribitylamino)uracil. Reaction R07280. No gene is listed for this step.
5) New starting compound: D-Ribulose 5-phosphate <=> L-3,4-Dihydroxybutan-2-one 4-phosphate. D-Ribulose 5-phosphate <=> L-3,4-Dihydroxybutan-2-one 4-phosphate + Formate (R07281, EC 4.1.99.12). Catalysed by 3,4-dihydroxy 2-butanone 4-phosphate synthase / GTP cyclohydrolase II: ribA.
6) 5-Amino-6-(1-D-ribitylamino)uracil + L-3,4-Dihydroxybutan-2-one 4-phosphate <=> 6,7-Dimethyl-8-(D-ribityl)lumazine. 5-Amino-6-(1-D-ribitylamino)uracil + L-3,4-Dihydroxybutan-2-one 4-phosphate <=> 6,7-Dimethyl-8-(D-ribityl)lumazine + 2 H2O + Orthophosphate (R04457, EC 2.5.1.78). Catalysed by 6,7-dimethyl-8-ribityllumazine synthase: ribH (FSW4_7441).
7) 6,7-Dimethyl-8-(D-ribityl)lumazine <=> Riboflavin. 2 6,7-Dimethyl-8-(D-ribityl)lumazine <=> Riboflavin + 5-Amino-6-(1-D-ribitylamino)uracil (R00066, EC 2.5.1.9). Catalysed by riboflavin synthase: ribC (FSW4_4111).
8) Riboflavin <=> FMN. ATP + Riboflavin <=> ADP + FMN (R00549, EC 2.7.1.26). Catalysed by riboflavin kinase / FMN adenylyltransferase: ribF (FSW4_0941).
9) FMN <=> FAD. ATP + FMN <=> Diphosphate + FAD (R00161, EC 2.7.7.2). Catalysed by riboflavin kinase / FMN adenylyltransferase: ribF.

C5 isoprenoid biosynthesis, non-mevalonate pathway (module M00096, partly present)
1) D-Glyceraldehyde 3-phosphate + Pyruvate <=> 1-Deoxy-D-xylulose 5-phosphate. Pyruvate + D-Glyceraldehyde 3-phosphate <=> 1-Deoxy-D-xylulose 5-phosphate + CO2 (R05636, EC 2.2.1.7). Catalysed by 1-deoxy-D-xylulose-5-phosphate synthase: dxs (FSW4_3351).
2) 1-Deoxy-D-xylulose 5-phosphate <=> 2-C-Methyl-D-erythritol 4-phosphate. 2-C-Methyl-D-erythritol 4-phosphate + NADP+ <=> 1-Deoxy-D-xylulose 5-phosphate + NADPH + H+ (R05688, EC 1.1.1.267). Catalysed by 1-deoxy-D-xylulose-5-phosphate reductoisomerase: dxr (FSW4_0721).
3) 2-C-Methyl-D-erythritol 4-phosphate <=> 4-(Cytidine 5'-diphospho)-2-C-methyl-D-erythritol. 2-C-Methyl-D-erythritol 4-phosphate + CTP <=> 4-(Cytidine 5'-diphospho)-2-C-methyl-D-erythritol + Diphosphate (R05633, EC 2.7.7.60). Catalysed by 2-C-methyl-D-erythritol 4-phosphate cytidylyltransferase: ispD (FSW4_4711).
4) 4-(Cytidine 5'-diphospho)-2-C-methyl-D-erythritol <=> 2-Phospho-4-(cytidine 5'-diphospho)-2-C-methyl-D-erythritol. 4-(Cytidine 5'-diphospho)-2-C-methyl-D-erythritol + ATP <=> 2-Phospho-4-(cytidine 5'-diphospho)-2-C-methyl-D-erythritol + ADP (R05634, EC 2.7.1.148). Catalysed by 4-diphosphocytidyl-2-C-methyl-D-erythritol kinase: ispE (FSW4_8171).
5) 2-Phospho-4-(cytidine 5'-diphospho)-2-C-methyl-D-erythritol <=> 2-C-Methyl-D-erythritol 2,4-cyclodiphosphate. 2-Phospho-4-(cytidine 5'-diphospho)-2-C-methyl-D-erythritol <=> 2-C-Methyl-D-erythritol 2,4-cyclodiphosphate + CMP (R05637, EC 4.6.1.12). Catalysed by 2-C-methyl-D-erythritol 2,4-cyclodiphosphate synthase: ispF (FSW4_4421).
6) 2-C-Methyl-D-erythritol 2,4-cyclodiphosphate <=> 1-Hydroxy-2-methyl-2-butenyl 4-diphosphate. 2-C-Methyl-D-erythritol 2,4-cyclodiphosphate + 2 Reduced ferredoxin <=> 1-Hydroxy-2-methyl-2-butenyl 4-diphosphate + H2O + 2 Oxidized ferredoxin (R08689, EC 1.17.7.1). Catalysed by (E)-4-hydroxy-3-methylbut-2-enyl-diphosphate synthase: gcpE (FSW4_0581). Alternatively: 1-Hydroxy-2-methyl-2-butenyl 4-diphosphate + H2O + Oxidized flavodoxin <=> 2-C-Methyl-D-erythritol 2,4-cyclodiphosphate + Reduced flavodoxin (R10859, EC 1.17.7.3). Catalysed by (E)-4-hydroxy-3-methylbut-2-enyl-diphosphate synthase: gcpE.
7) 1-Hydroxy-2-methyl-2-butenyl 4-diphosphate <=> Isopentenyl diphosphate. 1-Hydroxy-2-methyl-2-butenyl 4-diphosphate + 2 Reduced ferredoxin + 2 H+ <=> Isopentenyl diphosphate + 2 Oxidized ferredoxin + H2O (R05884, EC 1.17.7.4). Catalysed by 4-hydroxy-3-methylbut-2-en-1-yl diphosphate reductase: ispH (FSW4_8751).
8) Isopentenyl diphosphate <=> Dimethylallyl diphosphate. Reaction R01123. No gene is listed for this step.

Lysine biosynthesis, DAP aminotransferase pathway, aspartate => lysine (module M00527, partly present)
1) L-Aspartate <=> 4-Phospho-L-aspartate. ATP + L-Aspartate <=> ADP + 4-Phospho-L-aspartate (R00480, EC 2.7.2.4). Catalysed by aspartate kinase: lysC (FSW4_3671).
2) 4-Phospho-L-aspartate <=> L-Aspartate 4-semialdehyde. L-Aspartate 4-semialdehyde + Orthophosphate + NADP+ <=> 4-Phospho-L-aspartate + NADPH + H+ (R02291, EC 1.2.1.11). Catalysed by aspartate-semialdehyde dehydrogenase: asd (FSW4_3681).
3) L-Aspartate 4-semialdehyde <=> (2S,4S)-4-Hydroxy-2,3,4,5-tetrahydrodipicolinate. L-Aspartate 4-semialdehyde + Pyruvate <=> (2S,4S)-4-Hydroxy-2,3,4,5-tetrahydrodipicolinate + H2O (R10147, EC 4.3.3.7). Catalysed by 4-hydroxy-tetrahydrodipicolinate synthase: dapA (FSW4_3661).
4) (2S,4S)-4-Hydroxy-2,3,4,5-tetrahydrodipicolinate <=> 2,3,4,5-Tetrahydrodipicolinate. 2,3,4,5-Tetrahydrodipicolinate + NAD+ + H2O <=> (2S,4S)-4-Hydroxy-2,3,4,5-tetrahydrodipicolinate + NADH + H+ (R04198, EC 1.17.1.8). Catalysed by 4-hydroxy-tetrahydrodipicolinate reductase: dapB (FSW4_3691). Alternatively: 2,3,4,5-Tetrahydrodipicolinate + NADP+ + H2O <=> (2S,4S)-4-Hydroxy-2,3,4,5-tetrahydrodipicolinate + NADPH + H+ (R04199, EC 1.17.1.8). Catalysed by 4-hydroxy-tetrahydrodipicolinate reductase: dapB.
5) 2,3,4,5-Tetrahydrodipicolinate <=> LL-2,6-Diaminoheptanedioate. LL-2,6-Diaminoheptanedioate + 2-Oxoglutarate <=> 2,3,4,5-Tetrahydrodipicolinate + L-Glutamate + H2O (R07613, EC 2.6.1.83). Catalysed by LL-diaminopimelate aminotransferase: dapL (FSW4_3961).
6) LL-2,6-Diaminoheptanedioate <=> meso-2,6-Diaminoheptanedioate (R02735, EC 5.1.1.7). Catalysed by diaminopimelate epimerase: dapF (FSW4_4381).
7) meso-2,6-Diaminoheptanedioate <=> L-Lysine. Reaction R00451. No gene is listed for this step.

Trehalose biosynthesis, D-glucose-1P => trehalose (module M00565, partly present)
1) D-Glucose 1-phosphate <=> ADP-glucose. ATP + D-Glucose 1-phosphate <=> Diphosphate + ADP-glucose (R00948, EC 2.7.7.27). Catalysed by glucose-1-phosphate adenylyltransferase: glgC (FSW4_4981).
2) ADP-glucose <=> Amylose. ADP-glucose + Amylose <=> ADP + Amylose (R02421, EC 2.4.1.21). Catalysed by starch synthase: glgA (FSW4_8111).
3) Amylose <=> Starch (R02110, EC 2.4.1.18). Catalysed by 1,4-alpha-glucan branching enzyme: glgB (FSW4_8821).
4) Starch <=> Maltodextrin. Starch + n H2O <=> (n+1) Maltodextrin (R11261, EC 3.2.1.68). Catalysed by isoamylase: FSW4_0431.
5) Maltodextrin <=> 1-alpha-D-[(1->4)-alpha-D-Glucosyl](n-1)-alpha-D-glucopyranoside. Reaction R01824. No gene is listed for this step.
6) 1-alpha-D-[(1->4)-alpha-D-Glucosyl](n-1)-alpha-D-glucopyranoside <=> alpha,alpha-Trehalose. Reaction R11256. No gene is listed for this step.

C10-C20 isoprenoid biosynthesis, bacteria (module M00364, partly present)
1) Dimethylallyl diphosphate + Isopentenyl diphosphate <=> Geranyl diphosphate. Dimethylallyl diphosphate + Isopentenyl diphosphate <=> Diphosphate + Geranyl diphosphate (R01658, EC 2.5.1.1). Catalysed by geranylgeranyl diphosphate synthase, type II: ispA (FSW4_6391).
2) Geranyl diphosphate + Isopentenyl diphosphate <=> trans,trans-Farnesyl diphosphate. Geranyl diphosphate + Isopentenyl diphosphate <=> Diphosphate + trans,trans-Farnesyl diphosphate (R02003, EC 2.5.1.10). Catalysed by geranylgeranyl diphosphate synthase, type II: ispA.
3) trans,trans-Farnesyl diphosphate + Isopentenyl diphosphate <=> Geranylgeranyl diphosphate. trans,trans-Farnesyl diphosphate + Isopentenyl diphosphate <=> Diphosphate + Geranylgeranyl diphosphate (R02061, EC 2.5.1.29). Catalysed by geranylgeranyl diphosphate synthase, type II: ispA.

Further reactions
- trans-Anhydromevalonate 5-phosphate <=> Isopentenyl phosphate. trans-Anhydromevalonate 5-phosphate <=> Isopentenyl phosphate + CO2 (R12895, EC 4.1.1.126). Catalysed by flavin prenyltransferase: FSW4_2211.
- Glycine <=> L-Serine. 5,10-Methylenetetrahydrofolate + Glycine + H2O <=> Tetrahydrofolate + L-Serine (R00945, EC 2.1.2.1). Catalysed by glycine hydroxymethyltransferase: glyA (FSW4_4401).
- Glycine <=> Ammonia. Glycine + Tetrahydrofolate + NAD+ <=> 5,10-Methylenetetrahydrofolate + Ammonia + CO2 + NADH + H+ (R01221, EC 1.4.1.27). Catalysed by dihydrolipoyl dehydrogenase: lpdA (FSW4_5671); glycine cleavage system H protein: gcsH (FSW4_2841).
- Demethylmenaquinol <=> Menaquinol. Demethylmenaquinol + S-Adenosyl-L-methionine <=> Menaquinol + S-Adenosyl-L-homocysteine (R09736, EC 2.1.1.163). Catalysed by demethylmenaquinone methyltransferase / 2-methoxy-6-polyprenyl-1,4-benzoquinol methylase: ubiE (FSW4_4361).
- 4-Hydroxybenzoate + all-trans-Polyprenyl diphosphate <=> 4-Hydroxy-3-polyprenylbenzoate. all-trans-Polyprenyl diphosphate + 4-Hydroxybenzoate <=> 4-Hydroxy-3-polyprenylbenzoate + Diphosphate (R05000, EC 2.5.1.39). Catalysed by 4-hydroxybenzoate polyprenyltransferase: ubiA (FSW4_2201).
- 4-Hydroxy-3-polyprenylbenzoate <=> 2-Polyprenylphenol. 2-Polyprenylphenol + CO2 <=> 4-Hydroxy-3-polyprenylbenzoate (R04985, EC 4.1.1.98). Catalysed by flavin prenyltransferase: FSW4_2211.
- 2-Methoxy-6-all-trans-polyprenyl-1,4-benzoquinol <=> 5-Methoxy-2-methyl-3-(all-trans-polyprenyl)benzene-1,4-diol. S-Adenosyl-L-methionine + 2-Methoxy-6-all-trans-polyprenyl-1,4-benzoquinol <=> S-Adenosyl-L-homocysteine + 5-Methoxy-2-methyl-3-(all-trans-polyprenyl)benzene-1,4-diol (R09737, EC 2.1.1.201). Catalysed by demethylmenaquinone methyltransferase / 2-methoxy-6-polyprenyl-1,4-benzoquinol methylase: ubiE.
- D-Mannose 6-phosphate <=> D-Mannose 1-phosphate (R01818, EC 5.4.2.8). Catalysed by phosphomannomutase: mrsA (FSW4_2971).
- Anthraniloyl-CoA <=> 2-Methylquinolin-4-ol. Anthraniloyl-CoA + 2 Malonyl-CoA <=> 2-Methylquinolin-4-ol + 3 CO2 + 3 CoA (R12049, EC 2.3.1.-). Catalysed by acyl carrier protein: acpP (FSW4_2381).
- Indoleglycerol phosphate <=> Indole. Indoleglycerol phosphate <=> Indole + D-Glyceraldehyde 3-phosphate (R02340, EC 4.2.1.20). Catalysed by tryptophan synthase alpha chain: trpA (FSW4_1721); tryptophan synthase beta chain: trpB (FSW4_1711).
- (S)-Malate <=> Oxaloacetate. (S)-Malate + NAD+ <=> Oxaloacetate + NADH + H+ (R00342, EC 1.1.1.37). Catalysed by malate dehydrogenase: mdhC (FSW4_3811).
- Indoleglycerol phosphate <=> L-Tryptophan. L-Serine + Indoleglycerol phosphate <=> L-Tryptophan + D-Glyceraldehyde 3-phosphate + H2O (R02722, EC 4.2.1.20). Catalysed by tryptophan synthase alpha chain: trpA; tryptophan synthase beta chain: trpB.
- Phenylpyruvate <=> L-Phenylalanine. L-Phenylalanine + 2-Oxoglutarate <=> Phenylpyruvate + L-Glutamate (R00694, EC 2.6.1.1). Catalysed by aspartate aminotransferase: aspC (FSW4_6481).
- trans,trans-Farnesyl diphosphate <=> di-trans,poly-cis-Undecaprenyl diphosphate. trans,trans-Farnesyl diphosphate + 8 Isopentenyl diphosphate <=> di-trans,poly-cis-Undecaprenyl diphosphate + 8 Diphosphate (R06447, EC 2.5.1.31). Catalysed by undecaprenyl diphosphate synthase: uppS (FSW4_4591).
- Acyl-carrier protein + Malonyl-CoA <=> Malonyl-[acyl-carrier protein]. Malonyl-CoA + Acyl-carrier protein <=> CoA + Malonyl-[acyl-carrier protein] (R01626, EC 2.3.1.39). Catalysed by [acyl-carrier-protein] S-malonyltransferase: fabD (FSW4_2401).
- Acetyl-CoA <=> Malonyl-CoA. ATP + Acetyl-CoA + HCO3- <=> ADP + Orthophosphate + Malonyl-CoA (R00742, EC 6.4.1.2). Catalysed by acetyl-CoA carboxylase, biotin carboxylase subunit: accC (FSW4_1251); acetyl-CoA carboxylase carboxyl transferase subunit alpha: accA (FSW4_2671); acetyl-CoA carboxylase carboxyl transferase subunit beta: accD (FSW4_2951); acetyl-CoA carboxylase biotin carboxyl carrier protein: accB (FSW4_1241).
- Malonyl-CoA <=> Dodecanoyl-[acyl-carrier protein]. Malonyl-CoA + Acetyl-CoA <=> Dodecanoyl-[acyl-carrier protein] (R11671). Catalysed by 3-oxoacyl-[acyl-carrier protein] reductase: fabG (FSW4_2391); enoyl-[acyl-carrier protein] reductase I: fabI (FSW4_1051); [acyl-carrier-protein] S-malonyltransferase: fabD.
- L-Aspartate <=> Oxaloacetate. L-Aspartate + 2-Oxoglutarate <=> Oxaloacetate + L-Glutamate (R00355, EC 2.6.1.1). Catalysed by aspartate aminotransferase: aspC.
- Pyruvate <=> Phosphoenolpyruvate. ATP + Pyruvate <=> ADP + Phosphoenolpyruvate (R00200, EC 2.7.1.40). Catalysed by pyruvate kinase: pykF (FSW4_3361).
- Pyruvate <=> Acetyl-CoA. Pyruvate + CoA + NAD+ <=> Acetyl-CoA + CO2 + NADH + H+ (R00209, EC 1.2.1.104). Catalysed by pyruvate dehydrogenase E1 component subunit alpha: pdhA (FSW4_2471); pyruvate dehydrogenase E1 component subunit beta: pdhB (FSW4_2481); dihydrolipoyl dehydrogenase: lpdA; pyruvate dehydrogenase E2 component (dihydrolipoyllysine-residue acetyltransferase): pdhC (FSW4_2491).
- Oxaloacetate <=> Phosphoenolpyruvate. GTP + Oxaloacetate <=> GDP + Phosphoenolpyruvate + CO2 (R00431, EC 4.1.1.32). Catalysed by phosphoenolpyruvate carboxykinase (GTP): pckA (FSW4_7221).
- Oxaloacetate <=> Phosphoenolpyruvate. ITP + Oxaloacetate <=> IDP + Phosphoenolpyruvate + CO2 (R00726, EC 4.1.1.32). Catalysed by phosphoenolpyruvate carboxykinase (GTP): pckA.
- 4-Coumarate <=> 4-Hydroxystyrene. 4-Coumarate <=> 4-Hydroxystyrene + CO2 (R02952, EC 4.1.1.102). Catalysed by flavin prenyltransferase: FSW4_2211.
- L-Tyrosine <=> 3-(4-Hydroxyphenyl)pyruvate. L-Tyrosine + 2-Oxoglutarate <=> 3-(4-Hydroxyphenyl)pyruvate + L-Glutamate (R00734, EC 2.6.1.1). Catalysed by aspartate aminotransferase: aspC.
- Dimethylallyl diphosphate <=> tRNA containing 6-isopentenyladenosine. Dimethylallyl diphosphate + tRNA adenine <=> Diphosphate + tRNA containing 6-isopentenyladenosine (R01122, EC 2.5.1.75). Catalysed by tRNA dimethylallyltransferase: miaA (FSW4_7781).
- Dimethylallyl diphosphate <=> 1-Hydroxy-2-methyl-2-butenyl 4-diphosphate. Dimethylallyl diphosphate + 2 Oxidized ferredoxin + H2O <=> 1-Hydroxy-2-methyl-2-butenyl 4-diphosphate + 2 Reduced ferredoxin + 2 H+ (R08210, EC 1.17.7.4). Catalysed by 4-hydroxy-3-methylbut-2-en-1-yl diphosphate reductase: ispH.
- 3-[(1-Carboxyvinyl)oxy]benzoate <=> 6-Amino-6-deoxyfutalosine. S-Adenosyl-L-methionine + 3-[(1-Carboxyvinyl)oxy]benzoate + H2O <=> 6-Amino-6-deoxyfutalosine + L-Methionine + HCO3- (R10667, EC 2.5.1.120). Catalysed by aminodeoxyfutalosine synthase: FSW4_4341.
- Dehypoxanthine futalosine <=> Cyclic dehypoxanthine futalosine. Dehypoxanthine futalosine + S-Adenosyl-L-methionine <=> Cyclic dehypoxanthine futalosine + 5'-Deoxyadenosine + L-Methionine (R08588, EC 1.21.98.1). Catalysed by cyclic dehypoxanthinyl futalosine synthase: FSW4_7791.
- L-Valine <=> 3-Methyl-2-oxobutanoic acid. L-Valine + H2O + NAD+ <=> 3-Methyl-2-oxobutanoic acid + Ammonia + NADH + H+ (R01434, EC 1.4.1.9). Catalysed by leucine dehydrogenase: ldh (FSW4_7851).
- L-Isoleucine <=> (S)-3-Methyl-2-oxopentanoic acid. L-Isoleucine + NAD+ + H2O <=> (S)-3-Methyl-2-oxopentanoic acid + Ammonia + NADH + H+ (R02196, EC 1.4.1.9). Catalysed by leucine dehydrogenase: ldh.
- 2-Oxoglutarate <=> Succinyl-CoA. 2-Oxoglutarate + CoA + NAD+ <=> Succinyl-CoA + CO2 + NADH + H+ (R08549, EC 1.2.1.105). Catalysed by 2-oxoglutarate dehydrogenase E1 component: sucA (FSW4_0551); dihydrolipoyl dehydrogenase: lpdA; 2-oxoglutarate dehydrogenase E2 component (dihydrolipoamide succinyltransferase): sucB (FSW4_0561), sucB_1 (FSW4_4061).
- Uroporphyrinogen I <=> Coproporphyrinogen I. Uroporphyrinogen I <=> Coproporphyrinogen I + 4 CO2 (R04972, EC 4.1.1.37). Catalysed by uroporphyrinogen decarboxylase: hemE.
- Coproporphyrinogen III <=> Coproporphyrin III. Coproporphyrinogen III + 3 Oxygen <=> Coproporphyrin III + 3 Hydrogen peroxide (R04178, EC 1.3.3.15). Catalysed by protoporphyrinogen/coproporphyrinogen III oxidase: hemG.
- 3-Phospho-D-glycerate <=> 3-Phospho-D-glyceroyl phosphate. ATP + 3-Phospho-D-glycerate <=> ADP + 3-Phospho-D-glyceroyl phosphate (R01512, EC 2.7.2.3). Catalysed by phosphoglycerate kinase: pgk (FSW4_7051).
- 2-Phospho-D-glycerate <=> Phosphoenolpyruvate. 2-Phospho-D-glycerate <=> Phosphoenolpyruvate + H2O (R00658, EC 4.2.1.11). Catalysed by enolase 1/2/3: eno (FSW4_5971).
- 2-Phospho-D-glycerate <=> 3-Phospho-D-glycerate (R01518, EC 5.4.2.11). Catalysed by 2,3-bisphosphoglycerate-dependent phosphoglycerate mutase: pgmA (FSW4_7341).
- CDP-diacylglycerol <=> Phosphatidylserine. CDP-diacylglycerol + L-Serine <=> CMP + Phosphatidylserine (R01800, EC 2.7.8.8). Catalysed by CDP-diacylglycerol---serine O-phosphatidyltransferase: pssA (FSW4_8411).
- Phosphatidylserine <=> Phosphatidylethanolamine. Phosphatidylserine <=> Phosphatidylethanolamine + CO2 (R02055, EC 4.1.1.65). Catalysed by phosphatidylserine decarboxylase: psdD (FSW4_7111).
- Phosphatidate <=> CDP-diacylglycerol. CTP + Phosphatidate <=> Diphosphate + CDP-diacylglycerol (R01799, EC 2.7.7.41). Catalysed by phosphatidate cytidylyltransferase: cdsA (FSW4_4601).
- Phosphatidate <=> 1-Acyl-sn-glycerol 3-phosphate. Phosphatidate + CoA <=> 1-Acyl-sn-glycerol 3-phosphate + Acyl-CoA (R02241, EC 2.3.1.51). Catalysed by 1-acyl-sn-glycerol-3-phosphate acyltransferase: plsC (FSW4_4621), FSW4_7871.
- ADP <=> ATP. ATP + NDP <=> ADP + Nucleoside triphosphate (R00331, EC 2.7.4.6). Catalysed by nucleoside-diphosphate kinase: ndk (FSW4_5101).
- sn-Glycerol 3-phosphate <=> Glycerone phosphate. sn-Glycerol 3-phosphate + NAD+ <=> Glycerone phosphate + NADH + H+ (R00842, EC 1.1.1.94). Catalysed by glycerol-3-phosphate dehydrogenase (NAD(P)+): gpdA (FSW4_7261).
- sn-Glycerol 3-phosphate <=> Glycerone phosphate. sn-Glycerol 3-phosphate + NADP+ <=> Glycerone phosphate + NADPH + H+ (R00844, EC 1.1.1.94). Catalysed by glycerol-3-phosphate dehydrogenase (NAD(P)+): gpdA.
- D-Ribulose 5-phosphate <=> D-Xylulose 5-phosphate (R01529, EC 5.1.3.1). Catalysed by ribulose-phosphate 3-epimerase: araD (FSW4_1221).
- 2-Polyprenyl-6-methoxy-1,4-benzoquinone <=> 2-Polyprenyl-3-methyl-6-methoxy-1,4-benzoquinone. 2-Polyprenyl-6-methoxy-1,4-benzoquinone + S-Adenosyl-L-methionine <=> 2-Polyprenyl-3-methyl-6-methoxy-1,4-benzoquinone + S-Adenosyl-L-homocysteine (R08774). Catalysed by demethylmenaquinone methyltransferase / 2-methoxy-6-polyprenyl-1,4-benzoquinol methylase: ubiE.
- D-Fructose 6-phosphate <=> D-Fructose 1,6-bisphosphate. ATP + D-Fructose 6-phosphate <=> ADP + D-Fructose 1,6-bisphosphate (R00756, EC 2.7.1.11). Catalysed by 6-phosphofructokinase 1: pfkA (FSW4_2061).
- D-Fructose 1,6-bisphosphate <=> Glycerone phosphate + D-Glyceraldehyde 3-phosphate (R01068, EC 4.1.2.13). Catalysed by fructose-bisphosphate aldolase, class I: dhnA (FSW4_2161).
- D-Glyceraldehyde 3-phosphate <=> Glycerone phosphate (R01015, EC 5.3.1.1). Catalysed by triosephosphate isomerase (TIM): tpiS (FSW4_3311).
- D-Glyceraldehyde 3-phosphate <=> 3-Phospho-D-glyceroyl phosphate. D-Glyceraldehyde 3-phosphate + Orthophosphate + NAD+ <=> 3-Phospho-D-glyceroyl phosphate + NADH + H+ (R01061, EC 1.2.1.12). Catalysed by glyceraldehyde 3-phosphate dehydrogenase (phosphorylating): gapA (FSW4_5151).
- D-Glyceraldehyde 3-phosphate + D-Fructose 6-phosphate <=> D-Erythrose 4-phosphate + D-Xylulose 5-phosphate. D-Fructose 6-phosphate + D-Glyceraldehyde 3-phosphate <=> D-Erythrose 4-phosphate + D-Xylulose 5-phosphate (R01067, EC 2.2.1.1). Catalysed by transketolase: tktB (FSW4_7621).
- D-Glyceraldehyde 3-phosphate + Sedoheptulose 7-phosphate <=> D-Xylulose 5-phosphate + D-Ribose 5-phosphate. Sedoheptulose 7-phosphate + D-Glyceraldehyde 3-phosphate <=> D-Ribose 5-phosphate + D-Xylulose 5-phosphate (R01641, EC 2.2.1.1). Catalysed by transketolase: tktB.
- D-Ribose 5-phosphate <=> D-Ribulose 5-phosphate (R01056, EC 5.3.1.6). Catalysed by ribose 5-phosphate isomerase A: rpiA (FSW4_2141).
- D-Glyceraldehyde 3-phosphate + Sedoheptulose 7-phosphate <=> D-Erythrose 4-phosphate + D-Fructose 6-phosphate. Sedoheptulose 7-phosphate + D-Glyceraldehyde 3-phosphate <=> D-Erythrose 4-phosphate + D-Fructose 6-phosphate (R08575, EC 2.2.1.2). Catalysed by transaldolase: tal (FSW4_3151).
- D-Fructose 6-phosphate <=> D-Fructose 1,6-bisphosphate. Diphosphate + D-Fructose 6-phosphate <=> Orthophosphate + D-Fructose 1,6-bisphosphate (R00764, EC 2.7.1.90). Catalysed by diphosphate-dependent phosphofructokinase: pfkA_2 (FSW4_2081).
- 2-Oxoadipate <=> Glutaryl-CoA. 2-Oxoadipate + CoA + NAD+ <=> Glutaryl-CoA + CO2 + NADH + H+ (R01933, EC 1.2.1.-). Catalysed by dihydrolipoyl dehydrogenase: lpdA; 2-oxoglutarate dehydrogenase E2 component (dihydrolipoamide succinyltransferase): sucB, sucB_1.
- Indole <=> L-Tryptophan. L-Serine + Indole <=> L-Tryptophan + H2O (R00674, EC 4.2.1.20). Catalysed by tryptophan synthase alpha chain: trpA; tryptophan synthase beta chain: trpB.
- L-Arginine <=> Agmatine. L-Arginine <=> Agmatine + CO2 (R00566, EC 4.1.1.19). Catalysed by arginine decarboxylase: FSW4_3781.
- (S)-Malate <=> Fumarate. (S)-Malate <=> Fumarate + H2O (R01082, EC 4.2.1.2). Catalysed by fumarate hydratase, class II: fumC (FSW4_8711).
- alpha-D-Glucose 6-phosphate <=> beta-D-Glucose 6-phosphate (R02739, EC 5.3.1.9). Catalysed by glucose-6-phosphate isomerase: pgi (FSW4_3831).
- beta-D-Glucose 6-phosphate <=> D-Glucono-1,5-lactone 6-phosphate. beta-D-Glucose 6-phosphate + NADP+ <=> D-Glucono-1,5-lactone 6-phosphate + NADPH + H+ (R02736, EC 1.1.1.363, 1.1.1.49). Catalysed by glucose-6-phosphate 1-dehydrogenase: zwf (FSW4_1861).
- D-Glucono-1,5-lactone 6-phosphate <=> 6-Phospho-D-gluconate. D-Glucono-1,5-lactone 6-phosphate + H2O <=> 6-Phospho-D-gluconate (R02035, EC 3.1.1.31). Catalysed by 6-phosphogluconolactonase: devB (FSW4_1871).
- 6-Phospho-D-gluconate <=> D-Ribulose 5-phosphate. 6-Phospho-D-gluconate + NADP+ <=> D-Ribulose 5-phosphate + CO2 + NADPH + H+ (R01528, EC 1.1.1.44). Catalysed by 6-phosphogluconate dehydrogenase: gnd (FSW4_0641).
- 6-Phospho-D-gluconate <=> D-Ribulose 5-phosphate. 6-Phospho-D-gluconate + NAD+ <=> D-Ribulose 5-phosphate + CO2 + NADH + H+ (R10221, EC 1.1.1.343). Catalysed by 6-phosphogluconate dehydrogenase: gnd.
- beta-D-Glucose 6-phosphate <=> D-Glucono-1,5-lactone 6-phosphate. beta-D-Glucose 6-phosphate + NAD+ <=> D-Glucono-1,5-lactone 6-phosphate + NADH + H+ (R10907, EC 1.1.1.363). Catalysed by glucose-6-phosphate 1-dehydrogenase: zwf.
- alpha-D-Glucose 6-phosphate <=> beta-D-Fructose 6-phosphate (R02740, EC 5.3.1.9). Catalysed by glucose-6-phosphate isomerase: pgi.
- alpha-D-Glucose 6-phosphate <=> D-Fructose 6-phosphate (R13199, EC 5.3.1.9). Catalysed by glucose-6-phosphate isomerase: pgi.
- D-Glucose 6-phosphate <=> D-Fructose 6-phosphate (R00771, EC 5.3.1.9). Catalysed by glucose-6-phosphate isomerase: pgi.
- Starch <=> D-Glucose 1-phosphate. Starch + Orthophosphate <=> Amylose + D-Glucose 1-phosphate (R02111, EC 2.4.1.1). Catalysed by glycogen phosphorylase: glgP (FSW4_2501); 4-alpha-glucanotransferase: malQ (FSW4_0881).
- Succinate <=> Succinyl-CoA. ATP + Succinate + CoA <=> ADP + Orthophosphate + Succinyl-CoA (R00405, EC 6.2.1.5). Catalysed by succinyl-CoA synthetase alpha subunit: sucD (FSW4_8371); succinyl-CoA synthetase beta subunit: sucC (FSW4_8361).
- Fe-coproporphyrin III <=> Coproporphyrin III. Fe-coproporphyrin III + 2 H+ <=> Coproporphyrin III + Fe2+ (R11329, EC 4.99.1.9). Catalysed by protoporphyrin/coproporphyrin ferrochelatase: hemZ.
- Aminofructose 6-phosphate <=> Iminoerythrose 4-phosphate. Aminofructose 6-phosphate + D-Ribose 5-phosphate <=> Iminoerythrose 4-phosphate + Sedoheptulose 7-phosphate (R06590, EC 2.2.1.1). Catalysed by transketolase: tktB.
- AMP <=> ADP. ATP + AMP <=> 2 ADP (R00127, EC 2.7.4.3). Catalysed by adenylate kinase: adk (FSW4_1291).
- Xanthosine 5'-phosphate <=> Xanthosine. Xanthosine 5'-phosphate + H2O <=> Xanthosine + Orthophosphate (R02719, EC 3.1.3.5). Catalysed by 5'/3'-nucleotidase: surE (FSW4_2191).
- L-Leucine <=> 4-Methyl-2-oxopentanoate. L-Leucine + H2O + NAD+ <=> 4-Methyl-2-oxopentanoate + Ammonia + NADH + H+ (R01088, EC 1.4.1.9). Catalysed by leucine dehydrogenase: ldh.
- Apo-[acyl-carrier protein] <=> Acyl-carrier protein. CoA + Apo-[acyl-carrier protein] <=> Adenosine 3',5'-bisphosphate + Acyl-carrier protein (R01625, EC 2.7.8.7). Catalysed by holo-[acyl-carrier protein] synthase: acpS (FSW4_1011).
- 2-Octaprenyl-6-methoxy-1,4-benzoquinone <=> 2-Octaprenyl-3-methyl-6-methoxy-1,4-benzoquinone. 2-Octaprenyl-6-methoxy-1,4-benzoquinone + S-Adenosyl-L-methionine <=> 2-Octaprenyl-3-methyl-6-methoxy-1,4-benzoquinone + S-Adenosyl-L-homocysteine (R04990). Catalysed by demethylmenaquinone methyltransferase / 2-methoxy-6-polyprenyl-1,4-benzoquinol methylase: ubiE.
- (S)-3-Methyl-2-oxopentanoic acid + Enzyme N6-(lipoyl)lysine <=> [Dihydrolipoyllysine-residue (2-methylpropanoyl)transferase] S-(2-methylbutanoyl)dihydrolipoyllysine + CO2 (R04225, EC 1.2.4.4). Catalysed by 2-oxoisovalerate dehydrogenase E1 component: FSW4_3451.
- Enzyme N6-(dihydrolipoyl)lysine + NAD+ <=> Enzyme N6-(lipoyl)lysine + NADH + H+ (R07618, EC 1.8.1.4). Catalysed by dihydrolipoyl dehydrogenase: lpdA.

Other genes on the map
- plsX (FSW4_8251): Fatty acid/phospholipid synthase [K03621; EC 2.3.1.274]

Modules complete in this genome
- Shikimate pathway, phosphoenolpyruvate + erythrose-4P => chorismate (M00022)
- Heme biosynthesis, plants and bacteria, glutamate => heme (M00121)

Related pathways
- Glycolysis / Gluconeogenesis; Citrate cycle (TCA cycle); Pentose phosphate pathway; Ubiquinone and other terpenoid-quinone biosynthesis; Purine metabolism; Alanine, aspartate and glutamate metabolism; Glycine, serine and threonine metabolism; Monobactam biosynthesis; Cysteine and methionine metabolism; Valine, leucine and isoleucine degradation; Valine, leucine and isoleucine biosynthesis; Lysine biosynthesis; Phenylalanine, tyrosine and tryptophan biosynthesis; Starch and sucrose metabolism; Glycerophospholipid metabolism; Glyoxylate and dicarboxylate metabolism; Riboflavin metabolism; Pantothenate and CoA biosynthesis; Porphyrin metabolism; Terpenoid backbone biosynthesis
